Achromobacter xylosoxidans GCA_001299115.1 (cristalzucsd/Achromobacter_xylosoxidans): Exchange and demand reactions
Organism: Achromobacter xylosoxidans
356 reactions.

Boundary reactions, extracellular, both ways: Phosphate; CO2; Iron (Fe3+); H+; Manganese; Succinate; Fe2+; Zinc; Magnesium; Calcium; Nickel; Copper; Selenate; Co2+; H2O; Molybdate; Sulfate; Ammonium; Potassium; Sodium; Chloride; O2; Tungstate; Selenite.
Boundary reactions, extracellular, leaves the system: L-Methionine; L-Methionine Sulfoxide; N-Acetyl-D-glucosamine; Cellobiose; L-Carnitine; Hypoxanthine; L-Isoleucine; Choline; L-Lactate; L-Leucine; D-Gluconate; Nitrate; Ornithine; L-Glutamine; L-Proline; Glycerol; D-Mannose; Adenine; 4-Aminobutanoate; Acetate; 2-Oxoglutarate; L-Alanine; L-Arginine; L-Aspartate; Pyruvate; Thymidine; D-Ribose; L-Tyrosine; Cytidine; Deoxycytidine; Fumarate; D-Sorbitol; L-Glutamate; Guanine; Biotin; Putrescine; Spermidine; Thymine; Xanthosine; D-Glucose; Allantoin; Uracil; L-Valine; Xanthine; Deoxyguanosine; L-Arabinose; D-Fructose; D-Galactose; D-Xylose; Deoxyuridine; Formate; Glycine; Hydrogen; L-Lysine; L-Serine; Thiamin; L-Tryptophan; Deoxyinosine; FMN; Oxidized glutathione; Trimethylamine N-oxide; Acetaldehyde; Melibiose; Sucrose; Trehalose; Hexadecenoate (n-C16:1); D-Lactate; Tetradecenoate (n-C14:1); Hydrogen sulfide; Reduced glutathione; Meso-2,6-Diaminoheptanedioate; N-Acetylneuraminate; AMP; Dihydroxyacetone; L-Fucose; D-Methionine; L-tartrate; Taurine; Maltopentaose; D-Glyceraldehyde; D-Glucuronate; NMN; Urea; D-Fructose 6-phosphate; L-Rhamnose; Tetradecanoate (n-C14:0); Glycolate; D-Glucose 6-phosphate; 2-Dehydro-3-deoxy-D-gluconate; S-Methyl-L-methionine; D-Galactarate; L-Idonate; Indole; 3-hydroxycinnamic acid; Acetoacetate; N-Acetyl-D-mannosamine; D-Galacturonate; Adenosine; Inosine; Glycerol 3-phosphate; Butyrate (n-C4:0); Lactose; Octadecanoate (n-C18:0); Cob(I)alamin; Nicotinate; Deoxyadenosine; D-Serine; D-Glucosamine 6-phosphate; 1,5-Diaminopentane; Octadecenoate (n-C18:1); Cyanate; D-Galactonate; Glycine betaine; Sulfite; L-Ascorbate; Beta-Alanine; Agmatine; Myo-Inositol hexakisphosphate; Phosphonate; Hexanoate (n-C6:0); L-Lyxose; N-Acetylmuramate; Decanoate (n-C10:0); D-Allose; Octanoate (n-C8:0); Gamma-butyrobetaine; L-Xylulose; GDP; GTP; Trimethylamine; D-Fructuronate; Maltotriose; Cobinamide; Aerobactin; Coprogen; Methane; Adenosylcobalamin; Propionate (n-C3:0); Nitric oxide; Flavin adenine dinucleotide oxidized; Methanol; Fe(III)dicitrate; Fe(III)hydroxamate; Ferrichrome; Fe-enterobactin; Generic ferrioxamine-Fe-III; 3 AMP; Guanosine 3 phosphate; 3 UMP; (R)-Glycerate.
Boundary reactions, extracellular, leaves the system: (enterobacterial common antigen)x4 core oligosaccharide lipid A; D-Malate; Mercury charged 2; Protoheme; Methanesulfonate; 2',3'-Cyclic AMP; 2',3'-Cyclic GMP; 2',3'-Cyclic UMP; Sulfoacetate; Butanesulfonate; Ethanesulfonate; Tyramine; IMP; Fe(III)hydoxamate, unloaded; 2,3-diaminopropionate; Cadmium; Enterochelin; Ferrichrome minus Fe(III); Cys Gly; N,N'-diacetylchitobiose; GMP; Hydrogen peroxide; UMP; Pyridoxamine; Fructoselysine; Phosphoethanolamine KDO(2)-lipid (A); Hepta-acylated core oligosaccharide lipid A (E. coli); Ethanolamine; Hexadecanoate (n-C16:0); D-Glucarate; D-Alanine; D-Mannitol; Maltose; (R)-Pantothenate; L-Asparagine; Citrate; L-Malate; D-Glucosamine; Myo-Inositol; L-Phenylalanine; L-Threonine; Uridine; Dodecanoate (n-C12:0); Alpha-D-Ribose 5-phosphate; Glycerol 2-phosphate; Hepta-acylated KDO(2)-lipid (A); CMP; Maltohexaose; Cytosine; Ethanol; Sn-Glycero-3-phosphoethanolamine; Phenylacetaldehyde; L-Histidine; Dimethyl sulfoxide; (S)-Propane-1,2-diol; Phenylpropanoate; N-Acetyl-D-glucosamine 1-phosphate; Galactitol; D-Glucuronate 1-phosphate; L-Threonine O-3-phosphate; Formaldehyde; Pyridoxine; N-Acetyl-D-galactosamine; Sulfur dioxide; Dimethyl sulfide; N-Acetyl-D-galactosamine 1-phosphate; Hydrogen cyanide; Phosphotyrosine; UDP-N-acetyl-D-glucosamine; UDP-N-acetyl-D-galactosamine; UDPglucose; UDPgalactose; UDP-D-glucuronate; 1,4-alpha-D-glucan; O-Phospho-L-serine; Xanthosine 5'-phosphate; DAMP; DIMP C10H12N4O7P; Isethionic acid; Arsenite; Thiocyanate; Ferric 2,3-dihydroxybenzoylserine; Ferroxamine minus Fe(3); Sn-Glycero-3-phosphocholine; Glycerophosphoglycerol; Sn-Glycero-3-phospho-1-inositol; Glycerophosphoserine; Phenethylamine; 3,4-Dihydroxyphenylacetaldehyde; L-Cysteine; Guanosine; Orotate; 2(alpha-D-Mannosyl)-D-glycerate; L-methionine-R-sulfoxide; DGMP; 4-Hydroxyphenylacetaldehyde; 3-(3-hydroxy-phenyl)propionate; D-Mannose 6-phosphate; Thiosulfate; Nitrous oxide; Maltotetraose; D-Alanyl-D-alanine; DTMP; Lipoate; Pyridoxal; D-Glucose 1-phosphate; L-Prolinylglycine; Beta D-Galactose; DUMP; (R)-Propane-1,2-diol; Superoxide anion; Alpha-D-Galactose 1-phosphate; DCMP; 2',3'-Cyclic CMP; 3 CMP; Urate; Shikimate; Coprogen unloaded (no Fe(III)); Silver; D-Cysteine; O-Acetyl-L-serine; Cu+; Aerobactin minus Fe3; Dopamine; D-tartrate; L-Galactonate; L-Homoserine; D-Carnitine; L-alanine-D-glutamate-meso-2,6-diaminoheptanedioate-D-alanine; 5-Dehydro-D-gluconate; L-alanine-D-glutamate-meso-2,6-diaminoheptanedioate; Psicoselysine; N-Acetyl-D-glucosamine(anhydrous)N-Acetylmuramic acid; Propanal; L-alanine-D-glutamate; 5-Methylthio-D-ribose; L-alanine-L-glutamate; Tetracycline; Minocycline; Arbutin; D-Xylonate; (2R,4S)-2-methyl-2,3,3,4-tetrahydroxytetrahydrofuran; Doxorubicin; 2,3-Dihydroxypropane-1-sulfonate; Cesium ion; Fusidic acid; Methylphosphonic acid; Chloramphenicol; Novobiocin; 2 Deoxy D glucose.
Boundary reactions, extracellular, leaves the system: Sulphoquinovose; 4-aminobenzoyl-glutamate; Rifampin; 1-O-methyl-Beta-D-glucuronate; Quinate; 3-Hydroxypropanoate; 2-Oxobutanoate; Glyoxylate; Glycogen; Gamma-glutamyl-gamma aminobutyric acid; 4-Hydroxybenzoate; Oxalate; N-Acetyl-L-glutamate; D-Glutamate; L-Citrulline; Hydroxylamine; Gly asp L; Gly glu L; L alanylglycine; Gly pro L; Ala L asp L; Ala Gln; Ala L glu L; Ala His; Ala Leu; Ala L Thr L; Gly asn L; Gly Gln; Gly Met; Met L ala L.
Boundary reactions, cytoplasm, leaves the system: Uracil.
Boundary reactions, extracellular, closed by default: Nitrite.